P2_G9 (Mvgnu/glyclact): Nitrogen metabolism
Organism: an organism or community that the file does not name
14 reactions and 10 genes.
The model file names no subsystems; reactions are grouped by the subsystem or pathway that their identifiers have in BiGG, VMH, KEGG or MetaCyc, so a group may be only a fragment of its pathway.

reaction | equation | compartment | EC | gene rule | PMID
42A12BOOXpp: 4-(2-Aminoethyl)-1,2-benzenediol:oxygen oxidoreductase(deaminating)(flavin-containing) | Dopamine + H2O + O2 -> 3,4-Dihydroxyphenylacetaldehyde + Hydrogen peroxide + Ammonium | periplasm | 1.4.3.21, 1.4.3.4, 1.4.9.2, 1.4.99.4 | - | -
ALLTN: Allantoinase | Allantoin + H2O -> Allantoate + H+ | cytosol | 3.5.2.5 | - | -
CYNTAH: Cyanate aminohydrolase | Cyanate + 3 H+ + Bicarbonate -> 2 CO2 + Ammonium | cytosol | 4.2.1.104 | - | -
H2CO3D: Carboxylic acid dissociation | CO2 + H2O <-> Carbonic acid | cytosol | - | KEHDBFFF_03975 | -
NHFRBO: NADH:flavorubredoxin oxidoreductase | H+ + NADH + 2 Nitric oxide -> H2O + Nitrous oxide + NAD+ | cytosol | 1.7.1.14 | KEHDBFFF_03617 and KEHDBFFF_03618 | -
N2OR: Nitrous oxide reductase (nadh) | H+ + Nitrous oxide + NADH -> H2O + Nitrogen + NAD+ | cytosol | 1.7.99.6 | KEHDBFFF_00604 | -
NODOx: Nitric oxide dioxygenase | NADH + 2 Nitric oxide + 2 O2 -> H+ + NAD+ + 2 Nitrate | cytosol | 1.14.12.17 | KEHDBFFF_03929 | -
NITR: Nitrate reductase (NADH) | H+ + NADH + Nitrate -> H2O + NAD+ + Nitrite | cytosol | 1.7.1.1, 1.7.1.2 | KEHDBFFF_01679 | -
NTRIR2y: Nitrite Reductase (NADPH) | 5 H+ + 3 NADPH + Nitrite -> 2 H2O + 3 NADP+ + Ammonium | cytosol | 1.7.1.4 | KEHDBFFF_01680 | -
NODOy: Nitric oxide dioxygenase | NADPH + 2 Nitric oxide + 2 O2 -> H+ + NADP+ + 2 Nitrate | cytosol | 1.14.12.17 | KEHDBFFF_03929 | -
TYROXDApp: Tyramine:oxygen oxidoreductase(deaminating)(flavin-containing) (periplasm) | H2O + O2 + Tyramine -> 4-Hydroxyphenylacetaldehyde + Hydrogen peroxide + Ammonium | periplasm | 1.4.3.21, 1.4.3.22, 1.4.3.4, 1.4.9.2, 1.4.99.4 | - | -
UGLYCH: Ureidoglycolate hydrolase | H2O + 2 H+ + (-)-Ureidoglycolate -> CO2 + Glyoxylate + 2 Ammonium | cytosol | 3.5.1.116, 3.5.3.19 | - | -
UREASE: Urea carboxylase | ATP + Bicarbonate + Urea <-> ADP + Allophanate + H+ + Phosphate | cytosol | 6.3.4.6 | KEHDBFFF_00405 or KEHDBFFF_01648 | -
ALPHNH: Allophanate hydrolase | Allophanate + H2O + 3 H+ -> 2 CO2 + 2 Ammonium | cytosol | 3.5.1.54 | KEHDBFFF_00404 or KEHDBFFF_01648 or (KEHDBFFF_00404 and KEHDBFFF_00405) | -

Genes: KEHDBFFF_00404, KEHDBFFF_01648, KEHDBFFF_00405, KEHDBFFF_03975, KEHDBFFF_00604, KEHDBFFF_03617, KEHDBFFF_03618, KEHDBFFF_01679, KEHDBFFF_03929, KEHDBFFF_01680